Cysteine Metabolism in Lactobacillus parabuchneri FAM21731
Subsystem of EMBL GEMs Lactobacillus parabuchneri FAM21731, a genome-scale metabolic model of Lactobacillus parabuchneri FAM21731. It holds 7 reactions and 6 genes.
The model file names no subsystems; reactions are grouped by the subsystem or pathway that their identifiers have in BiGG, VMH, KEGG or MetaCyc, so a group may be only a fragment of its pathway.

1. Alanyl aminopeptidase (cys-gly), EC 3.4.13.18
   Cys-Gly + H2O -> L-Cysteine + Glycine  (cytosol)
   Genes: ILQ00_RS00025 or ILQ00_RS07650

2. Cysteine Desulfhydrase, EC 4.4.1.8
   L-Cysteine + H2O -> Hydrogen sulfide + Ammonium + Pyruvate  (cytosol)
   Genes: ILQ00_RS05750

3. 3',5'-bisphosphate nucleotidase, EC 3.1.3.7
   H2O + Adenosine 3',5'-bisphosphate -> AMP + Phosphate  (cytosol)

4. Sulfate adenyltransferase, EC 2.7.7.4
   ATP + GTP + H2O + Sulfate -> Adenosine 5'-phosphosulfate + GDP + Phosphate + Diphosphate  (cytosol)
   Genes: tuf

5. Adenylyl-sulfate kinase, EC 2.7.1.25
   Adenosine 5'-phosphosulfate + ATP -> ADP + H+ + 3'-Phosphoadenylyl sulfate  (cytosol)

6. Serine O-acetyltransferase, EC 2.3.1.30
   Acetyl-CoA + L-Serine <-> O-Acetyl-L-serine + CoA  (cytosol)
   Genes: WP_075141138.1

7. O-acetyl-L-serine sulfhydrylase, EC 2.5.1.47
   O-Acetyl-L-serine + Thiosulfate -> Acetate + S-Sulfo-L-cysteine  (cytosol)
   Genes: ILQ00_RS01405

Genes: ILQ00_RS00025, ILQ00_RS07650, ILQ00_RS05750, tuf, WP_075141138.1, ILQ00_RS01405